Cardiolipin Biosynthesis CL(i-15:0/i-18:0/i-20:0/a-21:0) (PW551648)

Organism: Mus musculus
Category: Metabolic
Propagated by homology from PW485303

Description
Cardiolipin (CL) is an important component of the inner mitochondrial membrane where it constitutes about 20% of the total lipid composition. It is essential for the optimal function of numerous enzymes that are involved in mitochondrial energy metabolism (Wikipedia). Cardiolipin biosynthesis occurs mainly in the mitochondria, but there also exists an alternative synthesis route for CDP-diacylglycerol that takes place in the endoplasmic reticulum. This second route may supplement this pathway. All membrane-localized enzymes are coloured dark green in the image. First, dihydroxyacetone phosphate (or glycerone phosphate) from glycolysis is used by the cytosolic enzyme glycerol-3-phosphate dehydrogenase [NAD(+)] to synthesize sn-glycerol 3-phosphate. Second, the mitochondrial outer membrane enzyme glycerol-3-phosphate acyltransferase esterifies an acyl-group to the sn-1 position of sn-glycerol 3-phosphate to form 1-acyl-sn-glycerol 3-phosphate (lysophosphatidic acid or LPA). Third, the enzyme 1-acyl-sn-glycerol-3-phosphate acyltransferase converts LPA into phosphatidic acid (PA or 1,2-diacyl-sn-glycerol 3-phosphate) by esterifying an acyl-group to the sn-2 position of the glycerol backbone. PA is then transferred to the inner mitochondrial membrane to continue cardiolipin synthesis. Fourth, magnesium-dependent phosphatidate cytidylyltransferase catalyzes the conversion of PA into CDP-diacylglycerol. Fifth, CDP-diacylglycerol--glycerol-3-phosphate 3-phosphatidyltransferase synthesizes phosphatidylglycerophosphate (PGP). Sixth, phosphatidylglycerophosphatase and protein-tyrosine phosphatase dephosphorylates PGP to form phosphatidylglycerol (PG). Last, cardiolipin synthase catalyzes the synthesis of cardiolipin by transferring a phosphatidyl group from a second CDP-diacylglycerol to PG. It requires a divalent metal cation cofactor.

Reactions among these elements
1. Dihydroxyacetone phosphate + NADH => Glycerol 3-phosphate + NAD; catalysed by Glycerol-3-phosphate dehydrogenase [NAD(+)], cytoplasmic (Gpd1)
2. Isopentadecanoyl-CoA + Glycerol 3-phosphate => Coenzyme A + LysoPA(i-15:0/0:0); catalysed by Glycerol-3-phosphate acyltransferase

Proteins
Glycerol-3-phosphate dehydrogenase [NAD(+)], cytoplasmic (Gpd1, P13707); Glycerol-3-phosphate dehydrogenase [NAD(+)], cytoplasmic (Gpd1, Q5DTS5); 1-Acyl-sn-glycerol-3-phosphate acyltransferase epsilon (Agpat5, Q9D1E8); 1-acyl-sn-glycerol-3-phosphate acyltransferase epsilon (Agpat5, Q8CGN6); Phosphatidate cytidylyltransferase 2 (Cds2, Q99L43); Phosphatidate cytidylyltransferase 2 (Cds2, Q6NSU1); CDP-diacylglycerol--glycerol-3-phosphate 3-phosphatidyltransferase, mitochondrial (Pgs1, Q8BHF7); CDP-diacylglycerol--glycerol-3-phosphate 3-phosphatidyltransferase, mitochondrial (Pgs1, Q8R4R7); Phosphatidylglycerophosphatase and protein-tyrosine phosphatase 1 (Ptpmt1, Q66GT5); Phosphatidylglycerophosphatase and protein-tyrosine phosphatase 1 (Ptpmt1, Q9D622); Glycerol-3-phosphate acyltransferase; Cardiolipin synthase

Genes in the diagram
Gpam, Crls1

Metabolites
CDP-DG(i-15:0/i-18:0); CDP-DG(i-20:0/a-21:0); Coenzyme A; Cytidine monophosphate; Cytidine triphosphate; Dihydroxyacetone phosphate; Glycerol 3-phosphate; Hydrogen Ion; Isooctadecanoyl-CoA; Isopentadecanoyl-CoA; LysoPA(i-15:0/0:0); NAD; NADH; PG(16:0/16:0); Phosphate; Pyrophosphate; Water